Propanoate metabolism in an organism or community that the file does not name
Subsystem of iCTH754 (maranasgroup/iCTH669), a genome-scale metabolic model of an organism or community that the file does not name. It holds 5 reactions and 12 genes.
The model file names no subsystems; reactions are grouped by the subsystem or pathway that their identifiers have in BiGG, VMH, KEGG or MetaCyc, so a group may be only a fragment of its pathway.

1. Propionyladenylate:CoA propionyltransferase, EC 6.2.1.1, 6.2.1.17
   CoA_c + Propionyladenylate <-> AMP_c + H plus c + Propionyl CoA c  (cytosol)
   Genes: CLO1313_RS08515_CDS_1

2. Propionyl-CoA carboxylase, EC 6.4.1.3
   ATP_c + CO2_c + H2O_c + Propionyl CoA c -> ADP_c + 2 H plus c + D methylmalonyl CoA c + Phosphate_c  (cytosol)
   Genes: CLO1313_RS07700_CDS_1

3. 2 HydroxybutyrateNAD oxidoreductase, EC 1.1.1.27
   2 Hydroxybutyrate c + NAD_c -> 2 Oxobutyrate c + H plus c + NADH_c  (cytosol)
   Genes: CLO1313_RS05890_CDS_1 or CLO1313_RS09495_CDS_1

4. 2-oxobutanoate:ferredoxin 2-oxidoreductase (CoA-propanoylating), EC 1.2.7.1, 1.2.7.2
   2 Oxobutyrate c + CoA_c + 2 Oxidizedferredoxin_c -> CO2_c + 2 Reducedferredoxin_c + H plus c + Propionyl CoA c  (cytosol)
   Genes: CLO1313_RS00125_CDS_1 or CLO1313_RS01945_CDS_1 or CLO1313_RS00130_CDS_1 or CLO1313_RS01950_CDS_1 or CLO1313_RS00120_CDS_1 or CLO1313_RS00115_CDS_1 or (CLO1313_RS01940_CDS_1 and CLO1313_RS01935_CDS_1)

5. propane-1,2-diol hydro-lyase, EC 4.2.1.28
   R 1 2 Propanediol c -> H2O_c + Propanal_c  (cytosol)

Genes: CLO1313_RS08515_CDS_1, CLO1313_RS05890_CDS_1, CLO1313_RS09495_CDS_1, CLO1313_RS00125_CDS_1, CLO1313_RS01945_CDS_1, CLO1313_RS00130_CDS_1, CLO1313_RS01950_CDS_1, CLO1313_RS00120_CDS_1, CLO1313_RS00115_CDS_1, CLO1313_RS01940_CDS_1, CLO1313_RS01935_CDS_1, CLO1313_RS07700_CDS_1